One subsystem of 125 (SBRG/bigg_models), a genome-scale metabolic model of an organism or community that the file does not name: 8 reactions and 10 genes.

- Isocitrate -> Succinate + Glyoxylate in the cytosol. Isocitrate lyase (EC 4.1.3.1), encoded by ECB_03887.
- H2O + Acetyl-CoA + Glyoxylate -> CoA + L-Malate + H+ in the cytosol. Malate synthase (EC 2.3.3.9), encoded by ECB_03886 or ECB_02844.
- L-Malate + NAD+ -> NADH + CO2 + Pyruvate in the cytosol. Malic enzyme (NAD) (EC 1.1.1.38, 1.1.1.39), encoded by ECB_01437.
- NADP+ + L-Malate -> Pyruvate + NADPH + CO2 in the cytosol. Malic enzyme (NADP) (EC 1.1.1.40), encoded by ECB_02354.
- H2O + Diphosphate -> 2 Phosphate + H+ in the cytosol. Inorganic diphosphatase (EC 3.6.1.1), encoded by ECB_02594 or ECB_04095 or ECB_02394.
- H2O + Inorganic triphosphate -> Diphosphate + H+ + Phosphate in the cytosol. Inorganic triphosphatase (EC 3.6.1.25), encoded by ECB_02394 or ECB_02594.
- H2O + Phosphoenolpyruvate + CO2 -> H+ + Phosphate + Oxaloacetate in the cytosol. Phosphoenolpyruvate carboxylase (EC 4.1.1.31), encoded by ECB_03841.
- Oxaloacetate + ATP -> Phosphoenolpyruvate + ADP + CO2 in the cytosol. Phosphoenolpyruvate carboxykinase (EC 4.1.1.49), encoded by ECB_03255.

Subsystem: Anaplerotic Reactions